One subsystem of Results_151012_glucose_0.25_iMM904_NADcorrected_1127_FTHFLm_g_m_n_c (tlawrence3/Tasmanian-Devil), a genome-scale metabolic model of Saccharomyces cerevisiae S288C: 54 reactions and 7 genes.
The model file names no subsystems; reactions are grouped by the subsystem or pathway that their identifiers have in BiGG, VMH, KEGG or MetaCyc, so a group may be only a fragment of its pathway.

1. 2 Dehydro 3 deoxy D arabino heptonate7 phohsphate mitochondrial transport via diffusion
   2 Dehydro 3 deoxy D arabino heptonate 7 phosphate [cytosol] <-> 2 Dehydro 3 deoxy D arabino heptonate 7 phosphate [mitochondrion]

2. 2 Methylbutanal transport  mitochondrial
   2_methylbutyraldehyde [cytosol] <-> 2_methylbutyraldehyde [mitochondrion]

3. 2 methyl 1 butanol transport  mitochondrial
   2 methyl 1 butanol [cytosol] <-> 2 methyl 1 butanol [mitochondrion]

4. 2 methylpropanal transport  mitochondrial
   2_methylpropanal [cytosol] <-> 2_methylpropanal [mitochondrion]

5. 2obut transporter  mitochondrial
   2_Oxobutanoate [cytosol] <-> 2_Oxobutanoate [mitochondrion]

6. 2 oxoadipate transport out of mitochondria via diffusion
   2_Oxoadipate [mitochondrion] -> 2_Oxoadipate [cytosol]

7. 2 phenylethanol reversible transport  mitochondrial
   2_phenylethanol [mitochondrion] <-> 2_phenylethanol [cytosol]

8. 3  4 hydroxyphenyl pyruvate mitochondrial transport via proton symport
   3 4 Hydroxyphenyl pyruvate [cytosol] <-> 3 4 Hydroxyphenyl pyruvate [mitochondrion]

9. 2 Isopropylmalate transport  diffusion  mitochondrial
   3 Carboxy 3 hydroxy 4 methylpentanoate [cytosol] <-> 3 Carboxy 3 hydroxy 4 methylpentanoate [mitochondrion]

10. 3 Hexaprenyl 4 5 dihydroxybenzoate transport  mitochondrial
   3 Hexaprenyl 4 5 dihydroxybenzoate [cytosol] <-> 3 Hexaprenyl 4 5 dihydroxybenzoate [mitochondrion]

11. 3 methylbutanal transport  mitochondrial
   3_Methylbutanal [cytosol] <-> 3_Methylbutanal [mitochondrion]

12. 3 methyl 2 oxobutanoate transport  diffusion  mitochondrial
   3 Methyl 2 oxobutanoate [cytosol] <-> 3 Methyl 2 oxobutanoate [mitochondrion]

13. 3 Methyl 2 oxopentanoate transport  diffusion  mitochondrial
   S 3 Methyl 2 oxopentanoate [cytosol] <-> S 3 Methyl 2 oxopentanoate [mitochondrion]

14. 3 Octaprenyl 4 hydroxybenzoate mitochondrial transport
   3 Hexaprenyl 4 hydroxybenzoate [cytosol] <-> 3 Hexaprenyl 4 hydroxybenzoate [mitochondrion]

15. 4 Aminobenzoate mitochondrial transport via diffusion
   4_Aminobenzoate [cytosol] <-> 4_Aminobenzoate [mitochondrion]

16. 4 Hydroxybenzoate mitochondrial transport
   4_Hydroxybenzoate [cytosol] <-> 4_Hydroxybenzoate [mitochondrion]

17. Acetaldehyde mitochondrial diffusion
   Acetaldehyde [mitochondrion] <-> Acetaldehyde [cytosol]

18. Acetate transport  mitochondrial
   Acetate [cytosol] <-> Acetate [mitochondrion]

19. S adenosyl L homocysteine reversible transport  mitochondrial
   S Adenosyl L homocysteine [cytosol] <-> S Adenosyl L homocysteine [mitochondrion]

20. Alanine transport from mitochondia to cytoplasm
   L_Alanine [mitochondrion] -> L_Alanine [cytosol]

21. S Adenosyl L methionine reversible transport  mitochondrial
   S Adenosyl L methionine [cytosol] <-> S Adenosyl L methionine [mitochondrion]
   Genes: PET8

22. Citrate transport  mitochondrial
   Citrate [cytosol] + Phosphoenolpyruvate [mitochondrion] <-> Citrate [mitochondrion] + Phosphoenolpyruvate [cytosol]
   Genes: CTP1

23. Citrate transport  mitochondrial
   Citrate [cytosol] + L_Malate [mitochondrion] <-> Citrate [mitochondrion] + L_Malate [cytosol]
   Genes: CTP1

24. Malate transport  mitochondrial
   L_Malate [cytosol] <-> L_Malate [mitochondrion]
   Genes: DIC1

25. CO2 transport  diffusion   mitochondrial
   CO2 [cytosol] <-> CO2 [mitochondrion]

26. Dhnpt mitochondrial transport, EC 5.1.99.
   Dihydroneopterin [cytosol] <-> Dihydroneopterin [mitochondrion]

27. Dihydropteroate mitochondrial transport via diffusion
   Dihydropteroate [cytosol] <-> Dihydropteroate [mitochondrion]

28. D lactate transport  mitochondrial
   D_Lactate [cytosol] <-> D_Lactate [mitochondrion]

29. D lactatepyruvate antiport  mitochondrial
   D_Lactate [cytosol] + Pyruvate [mitochondrion] <-> D_Lactate [mitochondrion] + Pyruvate [cytosol]

30. Pyruvate mitochondrial transport via proton symport
   Pyruvate [cytosol] <-> Pyruvate [mitochondrion]

31. D erythrose 4 phosphate mtiochondrial transport via diffusion
   D Erythrose 4 phosphate [cytosol] <-> D Erythrose 4 phosphate [mitochondrion]

32. Ethanol transport to mitochondria  diffusion
   Ethanol [cytosol] <-> Ethanol [mitochondrion]

33. Formate mitochondrial transport
   Formate [mitochondrion] -> Formate [cytosol]

34. Fumarate reductase  cytosolicmitochondrial, EC 1.3.5.1, 1.3.99.1
   Fumarate -> Succinate  (cytosol)
   Genes: FRD1

35. Glycoaldehyde mitochondrial transport
   Glycolaldehyde [cytosol] <-> Glycolaldehyde [mitochondrion]

36. L glutamate transport into mitochondria via hydroxide ion antiport
   L_Glutamate [cytosol] -> L_Glutamate [mitochondrion]

37. Glutamate transport  uniporter   mitochondrial
   L_Glutamate [cytosol] -> L_Glutamate [mitochondrion]
   Genes: AGC1

38. Glycine mitochondrial transport via proton symport
   Glycine [cytosol] <-> Glycine [mitochondrion]

39. GTPGDP translocase  mitochondrial  electroneutral
   GDP -> GTP  (mitochondrion)
   Genes: GGC1

40. Isoamyl alcohol transport  mitochondrial
   Isoamyl_alcohol [cytosol] <-> Isoamyl_alcohol [mitochondrion]

41. Isobutyl alcohol transport  mitochondrial
   isobutyl_alcohol [cytosol] <-> isobutyl_alcohol [mitochondrion]

42. Indole 3 acetaldehyde mitochondrial transport via diffusion
   Indole 3 acetaldehyde [cytosol] <-> Indole 3 acetaldehyde [mitochondrion]

43. Isoleucine transport from mitochondria to cytosol
   L_Isoleucine [mitochondrion] -> L_Isoleucine [cytosol]

44. Tryptophol transport  mitochondrial
   Indole 3 ethanol [cytosol] <-> Indole 3 ethanol [mitochondrion]

45. Isopentenyl diphosphate transport  mitochondrial
   Isopentenyl_diphosphate [cytosol] <-> Isopentenyl_diphosphate [mitochondrion]

46. Oxaloacetate transport  mitochondrial
   Oxaloacetate [cytosol] <-> Oxaloacetate [mitochondrion]
   Genes: OAC1

47. Phenylacetaldehyde transport  mitochondrial
   Phenylacetaldehyde [cytosol] <-> Phenylacetaldehyde [mitochondrion]

48. All trans Pentaprenyl diphosphate transport  mitochondrial
   all trans Pentaprenyl diphosphate [cytosol] <-> all trans Pentaprenyl diphosphate [mitochondrion]

49. Serine mitochondrial transport via proton symport
   L_Serine [cytosol] <-> L_Serine [mitochondrion]

50. Threonine mitochondrial transport via proton symport
   L_Threonine [cytosol] <-> L_Threonine [mitochondrion]

51. Tyrosine mitochondrial transport via proton symport
   L_Tyrosine [cytosol] <-> L_Tyrosine [mitochondrion]

52. Valine reversible mitochondrial transport via proton symport
   L_Valine [cytosol] <-> L_Valine [mitochondrion]

53. Aspartate glutamate transporter
   L_Aspartate [mitochondrion] + L_Glutamate [cytosol] -> L_Aspartate [cytosol] + L_Glutamate [mitochondrion]
   Genes: AGC1

54. Aspartate mitochondrial transport via proton symport
   L_Aspartate [cytosol] <-> L_Aspartate [mitochondrion]

Subsystem: Transport, Mitochondrial